Valine, leucine and isoleucine biosynthesis in Clostridioides difficile 630
Subsystem of 272563.120 (emmamglass/PATHGENN), a genome-scale metabolic model of Clostridioides difficile 630. It holds 16 reactions and 8 genes.
The model file names no subsystems; reactions are grouped by the subsystem or pathway that their identifiers have in BiGG, VMH, KEGG or MetaCyc, so a group may be only a fragment of its pathway.
The model names genes by KEGG entries, such as cdf:CD630_09910. These are probably homologs, not this organism's own genes.

1. Isopropylmalate Isomerase (rxn33015_c), EC 4.2.1.33
   3-Isopropylmalate ⇌ 2-Isopropylmaleate + H2O  (cytosol)
   Genes: cdf:CD630_09910 or cdf:CD630_09900

2. Isopropylmalate Isomerase (rxn27543_c), EC 4.2.1.33
   2-Isopropylmalate ⇌ H2O + 2-Isopropylmaleate  (cytosol)
   Genes: cdf:CD630_09910 or cdf:CD630_09900

3. (R)-2-Methylmalate Hydro-Lyase (rxn32196_c), EC 4.2.1.35
   D-Citramalate ⇌ H2O + Citraconate  (cytosol)
   Genes: cdf:CD630_09910 or cdf:CD630_09900

4. 2-methylmaleate hydratase (rxn33387_c)
   Citraconate + H2O ⇌ D-erythro-3-Methylmalate  (cytosol)
   Genes: cdf:CD630_09910 or cdf:CD630_09900

5. (2R,3S)-3-methylmalate:NAD+ oxidoreductase (rxn32091_c), EC 1.1.1.85
   NAD + D-erythro-3-Methylmalate → NADH + CO2 + 2-Oxobutyrate  (cytosol)
   Genes: cdf:CD630_09920

6. Acetolactate Synthase (rxn27667_c), EC 2.2.1.6
   Pyruvate + H+ + 2-Oxobutyrate ⇌ CO2 + 2-Aceto-2-hydroxybutanoate  (cytosol)
   Genes: cdf:CD630_15660

7. (S)-2-Aceto-2-hydroxybutanoate:NADP+ oxidoreductase (isomerizing) (rxn32798_c), EC 1.1.1.86, 5.4.99.3
   2-Aceto-2-hydroxybutanoate ⇌ (R)-3-Hydroxy-3-methyl-2-oxopentanoate  (cytosol)
   Genes: cdf:CD630_15650

8. (R)-2,3-Dihydroxy-3-methylpentanoate:NADP+ oxidoreductase (rxn31982_c), EC 1.1.1.86
   NADP + 2,3-Dihydroxy-3-methylvalerate ⇌ NADPH + H+ + (R)-3-Hydroxy-3-methyl-2-oxopentanoate  (cytosol)
   Genes: cdf:CD630_15650

9. Dihydroxy-Acid Dehydratase (rxn27818_c), EC 4.2.1.9
   2,3-Dihydroxy-3-methylvalerate → H2O + 3MOP  (cytosol)
   Genes: cdf:CD630_20140

10. (R)-2,3-Dihydroxy-3-methylbutanoate:NADP+ oxidoreductase (rxn31783_c), EC 1.1.1.86
   NADP + 2,3-Dihydroxy-isovalerate ⇌ NADPH + H+ + 2-Oxo-3-hydroxyisovalerate  (cytosol)
   Genes: cdf:CD630_15650

11. (S)-2-Acetolactate methylmutase (rxn32500_c), EC 1.1.1.86, 5.4.99.3
   (2S)-2-hydroxy-2-methyl-3-oxobutanoate ⇌ 2-Oxo-3-hydroxyisovalerate  (cytosol)
   Genes: cdf:CD630_15650

12. (S)-2-acetolactate pyruvate-lyase (carboxylating) (rxn30334_c), EC 2.2.1.6, 4.1.3.18
   2 Pyruvate + H+ → CO2 + (2S)-2-hydroxy-2-methyl-3-oxobutanoate  (cytosol)
   Genes: cdf:CD630_15660

13. (R)-2,3-Dihydroxy-3-methylbutanoate:NADP+ oxidoreductase (isomerizing) (rxn35351_c), EC 1.1.1.86
   (2S)-2-hydroxy-2-methyl-3-oxobutanoate + NADPH + H+ ⇌ NADP + (2R)-2,3-dihydroxy-3-methylbutanoate  (cytosol)
   Genes: cdf:CD630_15650

14. (R)-2,3-Dihydroxy-3-methylbutanoate hydro-lyase (rxn35527_c), EC 4.2.1.9
   (2R)-2,3-dihydroxy-3-methylbutanoate → H2O + 3-Methyl-2-oxobutanoate  (cytosol)
   Genes: cdf:CD630_20140

15. 2-Isopropylmalate Synthase (rxn30151_c), EC 2.3.3.13, 4.1.3.12
   3-Methyl-2-oxobutanoate + H2O + Acetyl-CoA → 2-Isopropylmalate + CoA + H+  (cytosol)
   Genes: cdf:CD630_09890 or cdy:F3K33_10860

16. (2R,3S)-3-isopropylmalate:NAD+ oxidoreductase (rxn37956_c), EC 1.1.1.85
   NAD + 3-Isopropylmalate ⇌ 2-isopropyl-3-oxosuccinate + NADH + H+  (cytosol)
   Genes: cdf:CD630_09920

Genes: cdf:CD630_09890, cdy:F3K33_10860, cdf:CD630_09910, cdf:CD630_09900, cdf:CD630_20140, cdf:CD630_15650, cdf:CD630_15660, cdf:CD630_09920